Lactobacillus_delbrueckii_subsp_bulgaricus_ATCC_BAA_365 (opencobra/cobratoolbox): Aminosugar metabolism
Organism: Lactobacillus delbrueckii
10 reactions and 9 genes.

- Water + N-acetyl-D-glucosamine 6-phosphate(2-) -> acetate + D-Glucosamine 6-phosphate in the cytosol. N-acetylglucosamine-6-phosphate deacetylase (EC 3.5.1.25), encoded by 321956.5.peg.152.
- Water + D-Glucosamine 6-phosphate -> Ammonium + D-Fructose 6-phosphate in the cytosol. glucosamine-6-phosphate deaminase (EC 3.5.99.6), encoded by 321956.5.peg.1693.
- L-glutamine + D-Fructose 6-phosphate -> L-glutamate(1-) + D-Glucosamine 6-phosphate in the cytosol. glutamine-fructose-6-phosphate transaminase (EC 2.6.1.16), encoded by 321956.5.peg.388.
- proton + UTP + N-Acetyl-D-glucosamine 1-phosphate -> Diphosphate + UDP-N-acetyl-alpha-D-glucosamine(2-) in the cytosol. UDP-N-acetylglucosamine diphosphorylase (EC 2.7.7.23), encoded by 321956.5.peg.269.
- UDP-N-acetyl-alpha-D-glucosamine(2-) <-> UDP-N-acetyl-D-mannosamine in the cytosol. UDP-N-acetylglucosamine 2-epimerase (EC 5.1.3.14), encoded by 321956.5.peg.437.
- Undecaprenyl diphospho N-acetyl-glucosamine + UDP-N-acetyl-D-mannosamine <-> proton + N-Acetyl-beta-D-mannosaminyl-1,4-N-acetyl-D- glucosaminyldiphosphoundecaprenol + UDP in the cytosol. beta-1,4-N-acetylmannosaminyltransferase, encoded by 321956.5.peg.356.
- Water + UDP-N-acetyl-alpha-D-glucosamine(2-) <-> proton + UDP + N-acetyl-D-mannosamine in the cytosol. UDP-N-acetyl-D-glucosamine 2-epimerase (Hydrolysis) (EC 3.2.1.183, 5.1.3.14, 5.1.3.7), encoded by 321956.5.peg.437.
- UDP-N-acetyl-alpha-D-glucosamine(2-) <-> UDP-N-acetyl-D-galactosamine(2-) in the cytosol. UDP-N-acetylglucosamine 4-epimerase (EC 5.1.3.2, 5.1.3.7), encoded by 321956.5.peg.1430.
- UDP-N-acetyl-alpha-D-glucosamine(2-) + Phosphoenolpyruvate <-> hydrogenphosphate + UDP-N-acetyl-3-O-(1-carboxyvinyl)-D-glucosamine in the cytosol. UDP-N-acetylglucosamine 1-carboxyvinyltransferase (EC 2.5.1.7), encoded by 321956.5.peg.276.
- UDP-D-galactose(2-) -> UDP-D-galacto-1,4-furanose in the cytosol. UDPgalactopyranose mutase (EC 5.4.99.9), encoded by 321956.5.peg.1526.